Amino sugar and nucleotide sugar metabolism in Fructilactobacillus lindneri DSM 20690 = JCM 11027
Subsystem of Lactobacillus lindneri DSM 20690 = JCM 11027 (Tjmoutinho/Lactobacillus), a genome-scale metabolic model of Fructilactobacillus lindneri DSM 20690 = JCM 11027. It holds 8 reactions and 10 genes.
The model file names no subsystems; reactions are grouped by the subsystem or pathway that their identifiers have in BiGG, VMH, KEGG or MetaCyc, so a group may be only a fragment of its pathway.

reaction | equation | compartment | EC | gene rule | PMID
UDP-N-acetylmuramate:NADP+ oxidoreductase | NADP + UDP-MurNAc <-> NADPH + H+ + UDP-N-acetylglucosamine enolpyruvate | cytosol | 1.1.1.158, 1.3.1.98 | 1122148_._5_._peg_._872 or 1122148_._5_._peg_._873 | -
Phosphoenolpyruvate:UDP-N-acetyl-D-glucosamine 1-carboxyvinyl-transferase | UDP-N-acetylglucosamine + Phosphoenolpyruvate <-> Phosphate + UDP-N-acetylglucosamine enolpyruvate | cytosol | 2.5.1.7 | 1122148_._5_._peg_._1274 or 1122148_._5_._peg_._1275 or 1122148_._5_._peg_._755 | -
Acetyl-CoA:D-glucosamine-1-phosphate N-acetyltransferase | Acetyl-CoA + D-Glucosamine1-phosphate -> CoA + H+ + N-Acetyl-D-glucosamine1-phosphate | cytosol | 2.3.1.157 | 1122148_._5_._peg_._1282 and 1122148_._5_._peg_._1282 | -
UTP:N-acetyl-alpha-D-glucosamine-1-phosphate uridylyltransferase | UTP + N-Acetyl-D-glucosamine1-phosphate <-> PPi + UDP-N-acetylglucosamine | cytosol | 2.7.7.23 | 1122148_._5_._peg_._1282 and 1122148_._5_._peg_._1282 | -
UDP-N-acetyl-D-glucosamine 4-epimerase | UDP-N-acetylglucosamine <-> UDP-N-acetyl-D-galactosamine | cytosol | 5.1.3.2, 5.1.3.7 | 1122148_._5_._peg_._274 or 1122148_._5_._peg_._275 | -
UDP-N-acetyl-D-glucosamine 2-epimerase | UDP-N-acetylglucosamine -> UDP-N-acetyl-D-mannosamine | cytosol | 5.1.3.14 | - | -
ATP:D-galacturonate 1-phosphotransferase | ATP + D-Galacturonate <-> ADP + H+ + D-Galacturonate 1-phosphate | cytosol | 2.7.1.44 | 1122148_._5_._peg_._608 | -
D-Glucosamine 1-phosphate 1,6-phosphomutase | D-Glucosamine1-phosphate <-> D-Glucosamine phosphate | cytosol | 5.4.2.10 | 1122148_._5_._peg_._878 | -